# Fatty acid metabolism - Rhizobium anhuiense bv. trifolii
KEGG pathway raw01212
Organism: Rhizobium anhuiense bv. trifolii (Prokaryotes > Bacteria > Alphaproteobacteria > Rhizobium)
Genes are placed on KEGG's reference pathway by orthology. The organism may not use every step.
Class: Pathway map

Fatty acid biosynthesis, elongation (module M00083, complete in this genome):
1) Acetyl-[acyl-carrier protein] + Malonyl-[acyl-carrier protein] => Acetoacetyl-[acp]. Acetyl-[acyl-carrier protein] + Malonyl-[acyl-carrier protein] <=> Acetoacetyl-[acp] + CO2 + Acyl-carrier protein (R04355, EC 2.3.1.179, 2.3.1.41). Catalysed by 3-oxoacyl-[acyl-carrier-protein] synthase I: fabB (NE851_10555); 3-oxoacyl-[acyl-carrier-protein] synthase II: fabF (NE851_17540), fabF (NE851_20910), NE851_23020, NE851_23025.
2) Acetoacetyl-[acp] => (3R)-3-Hydroxybutanoyl-[acyl-carrier protein]. (3R)-3-Hydroxybutanoyl-[acyl-carrier protein] + NADP+ <=> Acetoacetyl-[acp] + NADPH + H+ (R04533, EC 1.1.1.100). Catalysed by 3-oxoacyl-[acyl-carrier protein] reductase: NE851_01345, fabG (NE851_02710), NE851_03430, NE851_04505, NE851_15640, NE851_16900, fabG (NE851_17530), NE851_28475, NE851_31280, NE851_33555, NE851_34055.
3) (3R)-3-Hydroxybutanoyl-[acyl-carrier protein] => But-2-enoyl-[acyl-carrier protein]. (3R)-3-Hydroxybutanoyl-[acyl-carrier protein] <=> But-2-enoyl-[acyl-carrier protein] + H2O (R04428, EC 4.2.1.59). Catalysed by 3-hydroxyacyl-[acyl-carrier protein] dehydratase / trans-2-decenoyl-[acyl-carrier protein] isomerase: fabA (NE851_10550); 3-hydroxyacyl-[acyl-carrier-protein] dehydratase: fabZ (NE851_20110), NE851_23030, fabZ (NE851_32650).
4) But-2-enoyl-[acyl-carrier protein] => Butyryl-[acp]. Butyryl-[acp] + NAD+ <=> But-2-enoyl-[acyl-carrier protein] + NADH + H+ (R04429, EC 1.3.1.9). Catalysed by enoyl-[acyl-carrier protein] reductase I: fabI (NE851_10560), fabI (NE851_14940). Alternatively: Butyryl-[acp] + NADP+ <=> But-2-enoyl-[acyl-carrier protein] + NADPH + H+ (R04430, EC 1.3.1.10). Catalysed by enoyl-[acyl-carrier protein] reductase I: fabI.
5) Butyryl-[acp] + Malonyl-[acyl-carrier protein] => 3-Oxohexanoyl-[acp]. Butyryl-[acp] + Malonyl-[acyl-carrier protein] <=> 3-Oxohexanoyl-[acp] + CO2 + Acyl-carrier protein (R04952, EC 2.3.1.179, 2.3.1.41). Catalysed by 3-oxoacyl-[acyl-carrier-protein] synthase I: fabB; 3-oxoacyl-[acyl-carrier-protein] synthase II: fabF, NE851_23020, NE851_23025.
6) 3-Oxohexanoyl-[acp] => (3R)-3-Hydroxyhexanoyl-[acyl-carrier protein]. (3R)-3-Hydroxyhexanoyl-[acyl-carrier protein] + NADP+ <=> 3-Oxohexanoyl-[acp] + NADPH + H+ (R04953, EC 1.1.1.100). Catalysed by 3-oxoacyl-[acyl-carrier protein] reductase: NE851_01345, fabG, NE851_03430, NE851_04505, NE851_15640, NE851_16900, NE851_28475, NE851_31280, NE851_33555, NE851_34055.
7) (3R)-3-Hydroxyhexanoyl-[acyl-carrier protein] => trans-Hex-2-enoyl-[acp]. (3R)-3-Hydroxyhexanoyl-[acyl-carrier protein] <=> trans-Hex-2-enoyl-[acp] + H2O (R04954, EC 4.2.1.59). Catalysed by 3-hydroxyacyl-[acyl-carrier protein] dehydratase / trans-2-decenoyl-[acyl-carrier protein] isomerase: fabA; 3-hydroxyacyl-[acyl-carrier-protein] dehydratase: fabZ, NE851_23030.
8) trans-Hex-2-enoyl-[acp] => Hexanoyl-[acp]. Hexanoyl-[acp] + NAD+ <=> trans-Hex-2-enoyl-[acp] + NADH + H+ (R04955, EC 1.3.1.9). Catalysed by enoyl-[acyl-carrier protein] reductase I: fabI. Alternatively: Hexanoyl-[acp] + NADP+ <=> trans-Hex-2-enoyl-[acp] + NADPH + H+ (R04956, EC 1.3.1.10). Catalysed by enoyl-[acyl-carrier protein] reductase I: fabI.
9) Hexanoyl-[acp] + Malonyl-[acyl-carrier protein] => 3-Oxooctanoyl-[acp]. Hexanoyl-[acp] + Malonyl-[acyl-carrier protein] <=> 3-Oxooctanoyl-[acp] + CO2 + Acyl-carrier protein (R04957, EC 2.3.1.179, 2.3.1.41). Catalysed by 3-oxoacyl-[acyl-carrier-protein] synthase I: fabB; 3-oxoacyl-[acyl-carrier-protein] synthase II: fabF, NE851_23020, NE851_23025.
10) 3-Oxooctanoyl-[acp] => (3R)-3-Hydroxyoctanoyl-[acyl-carrier protein]. (3R)-3-Hydroxyoctanoyl-[acyl-carrier protein] + NADP+ <=> 3-Oxooctanoyl-[acp] + NADPH + H+ (R04536, EC 1.1.1.100). Catalysed by 3-oxoacyl-[acyl-carrier protein] reductase: NE851_01345, fabG, NE851_03430, NE851_04505, NE851_15640, NE851_16900, NE851_28475, NE851_31280, NE851_33555, NE851_34055.
11) (3R)-3-Hydroxyoctanoyl-[acyl-carrier protein] => trans-Oct-2-enoyl-[acp]. (3R)-3-Hydroxyoctanoyl-[acyl-carrier protein] <=> trans-Oct-2-enoyl-[acp] + H2O (R04537, EC 4.2.1.59). Catalysed by 3-hydroxyacyl-[acyl-carrier protein] dehydratase / trans-2-decenoyl-[acyl-carrier protein] isomerase: fabA; 3-hydroxyacyl-[acyl-carrier-protein] dehydratase: fabZ, NE851_23030.
12) trans-Oct-2-enoyl-[acp] => Octanoyl-[acp]. Octanoyl-[acp] + NAD+ <=> trans-Oct-2-enoyl-[acp] + NADH + H+ (R04958, EC 1.3.1.9). Catalysed by enoyl-[acyl-carrier protein] reductase I: fabI. Alternatively: Octanoyl-[acp] + NADP+ <=> trans-Oct-2-enoyl-[acp] + NADPH + H+ (R04959, EC 1.3.1.10). Catalysed by enoyl-[acyl-carrier protein] reductase I: fabI.
13) Octanoyl-[acp] + Malonyl-[acyl-carrier protein] => 3-Oxodecanoyl-[acp]. Octanoyl-[acp] + Malonyl-[acyl-carrier protein] <=> 3-Oxodecanoyl-[acp] + CO2 + Acyl-carrier protein (R04960, EC 2.3.1.179, 2.3.1.41). Catalysed by 3-oxoacyl-[acyl-carrier-protein] synthase I: fabB; 3-oxoacyl-[acyl-carrier-protein] synthase II: fabF, NE851_23020, NE851_23025.
14) 3-Oxodecanoyl-[acp] => (3R)-3-Hydroxydecanoyl-[acyl-carrier protein]. (3R)-3-Hydroxydecanoyl-[acyl-carrier protein] + NADP+ <=> 3-Oxodecanoyl-[acp] + NADPH (R04534, EC 1.1.1.100). Catalysed by 3-oxoacyl-[acyl-carrier protein] reductase: NE851_01345, fabG, NE851_03430, NE851_04505, NE851_15640, NE851_16900, NE851_28475, NE851_31280, NE851_33555, NE851_34055.
15) (3R)-3-Hydroxydecanoyl-[acyl-carrier protein] => trans-Dec-2-enoyl-[acp]. (3R)-3-Hydroxydecanoyl-[acyl-carrier protein] <=> trans-Dec-2-enoyl-[acp] + H2O (R04535, EC 4.2.1.59). Catalysed by 3-hydroxyacyl-[acyl-carrier protein] dehydratase / trans-2-decenoyl-[acyl-carrier protein] isomerase: fabA; 3-hydroxyacyl-[acyl-carrier-protein] dehydratase: fabZ, NE851_23030.
16) trans-Dec-2-enoyl-[acp] => Decanoyl-[acp]. Decanoyl-[acp] + NAD+ <=> trans-Dec-2-enoyl-[acp] + NADH + H+ (R04961, EC 1.3.1.9). Catalysed by enoyl-[acyl-carrier protein] reductase I: fabI. Alternatively: Decanoyl-[acp] + NADP+ <=> trans-Dec-2-enoyl-[acp] + NADPH + H+ (R04962, EC 1.3.1.10). Catalysed by enoyl-[acyl-carrier protein] reductase I: fabI.
17) Decanoyl-[acp] + Malonyl-[acyl-carrier protein] => 3-Oxododecanoyl-[acp]. Decanoyl-[acp] + Malonyl-[acyl-carrier protein] <=> 3-Oxododecanoyl-[acp] + CO2 + Acyl-carrier protein (R04963, EC 2.3.1.179, 2.3.1.41). Catalysed by 3-oxoacyl-[acyl-carrier-protein] synthase I: fabB; 3-oxoacyl-[acyl-carrier-protein] synthase II: fabF, NE851_23020, NE851_23025.
18) 3-Oxododecanoyl-[acp] => (3R)-3-Hydroxydodecanoyl-[acyl-carrier protein]. (3R)-3-Hydroxydodecanoyl-[acyl-carrier protein] + NADP+ <=> 3-Oxododecanoyl-[acp] + NADPH + H+ (R04964, EC 1.1.1.100). Catalysed by 3-oxoacyl-[acyl-carrier protein] reductase: NE851_01345, fabG, NE851_03430, NE851_04505, NE851_15640, NE851_16900, NE851_28475, NE851_31280, NE851_33555, NE851_34055.
19) (3R)-3-Hydroxydodecanoyl-[acyl-carrier protein] => trans-Dodec-2-enoyl-[acp]. (3R)-3-Hydroxydodecanoyl-[acyl-carrier protein] <=> trans-Dodec-2-enoyl-[acp] + H2O (R04965, EC 4.2.1.59). Catalysed by 3-hydroxyacyl-[acyl-carrier protein] dehydratase / trans-2-decenoyl-[acyl-carrier protein] isomerase: fabA; 3-hydroxyacyl-[acyl-carrier-protein] dehydratase: fabZ, NE851_23030.
20) trans-Dodec-2-enoyl-[acp] => Dodecanoyl-[acyl-carrier protein]. Dodecanoyl-[acyl-carrier protein] + NAD+ <=> trans-Dodec-2-enoyl-[acp] + NADH + H+ (R04724, EC 1.3.1.9). Catalysed by enoyl-[acyl-carrier protein] reductase I: fabI. Alternatively: Dodecanoyl-[acyl-carrier protein] + NADP+ <=> trans-Dodec-2-enoyl-[acp] + NADPH + H+ (R04725, EC 1.3.1.10). Catalysed by enoyl-[acyl-carrier protein] reductase I: fabI.
21) Dodecanoyl-[acyl-carrier protein] + Malonyl-[acyl-carrier protein] => 3-Oxotetradecanoyl-[acp]. Dodecanoyl-[acyl-carrier protein] + Malonyl-[acyl-carrier protein] <=> 3-Oxotetradecanoyl-[acp] + CO2 + Acyl-carrier protein (R04726, EC 2.3.1.179, 2.3.1.41). Catalysed by 3-oxoacyl-[acyl-carrier-protein] synthase I: fabB; 3-oxoacyl-[acyl-carrier-protein] synthase II: fabF, NE851_23020, NE851_23025.
22) 3-Oxotetradecanoyl-[acp] => (3R)-3-Hydroxytetradecanoyl-[acyl-carrier protein]. (3R)-3-Hydroxytetradecanoyl-[acyl-carrier protein] + NADP+ <=> 3-Oxotetradecanoyl-[acp] + NADPH + H+ (R04566, EC 1.1.1.100). Catalysed by 3-oxoacyl-[acyl-carrier protein] reductase: NE851_01345, fabG, NE851_03430, NE851_04505, NE851_15640, NE851_16900, NE851_28475, NE851_31280, NE851_33555, NE851_34055.
23) (3R)-3-Hydroxytetradecanoyl-[acyl-carrier protein] => trans-Tetradec-2-enoyl-[acp]. (3R)-3-Hydroxytetradecanoyl-[acyl-carrier protein] <=> trans-Tetradec-2-enoyl-[acp] + H2O (R04568, EC 4.2.1.59). Catalysed by 3-hydroxyacyl-[acyl-carrier protein] dehydratase / trans-2-decenoyl-[acyl-carrier protein] isomerase: fabA; 3-hydroxyacyl-[acyl-carrier-protein] dehydratase: fabZ, NE851_23030.
24) trans-Tetradec-2-enoyl-[acp] => Tetradecanoyl-[acp]. Tetradecanoyl-[acp] + NAD+ <=> trans-Tetradec-2-enoyl-[acp] + NADH + H+ (R04966, EC 1.3.1.9). Catalysed by enoyl-[acyl-carrier protein] reductase I: fabI. Alternatively: Tetradecanoyl-[acp] + NADP+ <=> trans-Tetradec-2-enoyl-[acp] + NADPH + H+ (R04967, EC 1.3.1.10). Catalysed by enoyl-[acyl-carrier protein] reductase I: fabI.
25) Tetradecanoyl-[acp] + Malonyl-[acyl-carrier protein] => 3-Oxohexadecanoyl-[acp]. Tetradecanoyl-[acp] + Malonyl-[acyl-carrier protein] <=> 3-Oxohexadecanoyl-[acp] + CO2 + Acyl-carrier protein (R04968, EC 2.3.1.179, 2.3.1.41). Catalysed by 3-oxoacyl-[acyl-carrier-protein] synthase I: fabB; 3-oxoacyl-[acyl-carrier-protein] synthase II: fabF, NE851_23020, NE851_23025.
26) 3-Oxohexadecanoyl-[acp] => (3R)-3-Hydroxypalmitoyl-[acyl-carrier protein]. (3R)-3-Hydroxypalmitoyl-[acyl-carrier protein] + NADP+ <=> 3-Oxohexadecanoyl-[acp] + NADPH + H+ (R04543, EC 1.1.1.100). Catalysed by 3-oxoacyl-[acyl-carrier protein] reductase: NE851_01345, fabG, NE851_03430, NE851_04505, NE851_15640, NE851_16900, NE851_28475, NE851_31280, NE851_33555, NE851_34055.
27) (3R)-3-Hydroxypalmitoyl-[acyl-carrier protein] => trans-Hexadec-2-enoyl-[acp]. (3R)-3-Hydroxypalmitoyl-[acyl-carrier protein] <=> trans-Hexadec-2-enoyl-[acp] + H2O (R04544, EC 4.2.1.59). Catalysed by 3-hydroxyacyl-[acyl-carrier protein] dehydratase / trans-2-decenoyl-[acyl-carrier protein] isomerase: fabA; 3-hydroxyacyl-[acyl-carrier-protein] dehydratase: fabZ, NE851_23030.
28) trans-Hexadec-2-enoyl-[acp] => Hexadecanoyl-[acp]. Hexadecanoyl-[acp] + NAD+ <=> trans-Hexadec-2-enoyl-[acp] + NADH + H+ (R04969, EC 1.3.1.9). Catalysed by enoyl-[acyl-carrier protein] reductase I: fabI. Alternatively: Hexadecanoyl-[acp] + NADP+ <=> trans-Hexadec-2-enoyl-[acp] + NADPH + H+ (R04970, EC 1.3.1.10). Catalysed by enoyl-[acyl-carrier protein] reductase I: fabI.

Fatty acid biosynthesis, initiation (module M00082, complete in this genome):
1) Acetyl-CoA => Malonyl-CoA. ATP + Acetyl-CoA + HCO3- <=> ADP + Orthophosphate + Malonyl-CoA (R00742, EC 6.4.1.2). Catalysed by acetyl-CoA carboxylase, biotin carboxylase subunit: NE851_06800, accC (NE851_19805); acetyl-CoA carboxylase carboxyl transferase subunit alpha: NE851_31065; acetyl-CoA carboxylase carboxyl transferase subunit beta: accD (NE851_09845); acetyl-CoA carboxylase biotin carboxyl carrier protein: NE851_06805, accB (NE851_19810).
2) Malonyl-CoA => Malonyl-[acyl-carrier protein]. Malonyl-CoA + Acyl-carrier protein <=> CoA + Malonyl-[acyl-carrier protein] (R01626, EC 2.3.1.39). Catalysed by [acyl-carrier-protein] S-malonyltransferase: fabD (NE851_17525).
3) From the substrate of step 1: Acetyl-CoA => Acetyl-[acyl-carrier protein]. Reaction R01624. No gene is listed for this step.
4) Acetyl-[acyl-carrier protein] + Malonyl-[acyl-carrier protein] => Acetoacetyl-[acp]. Reaction R04355 (fabB, fabF, NE851_23020, NE851_23025), as in step 1 of module M00083.
  Alternative to steps 3-4: Acetyl-CoA + Malonyl-[acyl-carrier protein] => Acetoacetyl-[acp]. Acetyl-CoA + Malonyl-[acyl-carrier protein] <=> Acetoacetyl-[acp] + CoA + CO2 (R10707, EC 2.3.1.180). Catalysed by 3-oxoacyl-[acyl-carrier-protein] synthase III: NE851_01045, NE851_17955.

beta-Oxidation (module M00087, partly present):
1) Palmitoyl-CoA => trans-Hexadec-2-enoyl-CoA. Palmitoyl-CoA + FAD <=> trans-Hexadec-2-enoyl-CoA + FADH2 (R01279, EC 1.3.8.7). Catalysed by acyl-CoA dehydrogenase: NE851_06400, NE851_09035.
2) trans-Hexadec-2-enoyl-CoA <=> (S)-3-Hydroxyhexadecanoyl-CoA. (S)-3-Hydroxyhexadecanoyl-CoA <=> trans-Hexadec-2-enoyl-CoA + H2O (R04738, EC 4.2.1.17). Catalysed by enoyl-CoA hydratase: NE851_11825; 3-hydroxyacyl-CoA dehydrogenase / enoyl-CoA hydratase / 3-hydroxybutyryl-CoA epimerase: NE851_12950.
3) (S)-3-Hydroxyhexadecanoyl-CoA <=> 3-Oxopalmitoyl-CoA. (S)-3-Hydroxyhexadecanoyl-CoA + NAD+ <=> 3-Oxopalmitoyl-CoA + NADH + H+ (R04737, EC 1.1.1.35). Catalysed by 3-hydroxyacyl-CoA dehydrogenase / enoyl-CoA hydratase / 3-hydroxybutyryl-CoA epimerase: NE851_12950.
4) 3-Oxopalmitoyl-CoA <=> Tetradecanoyl-CoA + Acetyl-CoA. Reaction R03991. No gene is listed for this step.
5) Tetradecanoyl-CoA => trans-Tetradec-2-enoyl-CoA. Tetradecanoyl-CoA + FAD <=> trans-Tetradec-2-enoyl-CoA + FADH2 (R03990, EC 1.3.8.7). Catalysed by acyl-CoA dehydrogenase: NE851_06400, NE851_09035.
6) trans-Tetradec-2-enoyl-CoA <=> (S)-3-Hydroxytetradecanoyl-CoA. (S)-3-Hydroxytetradecanoyl-CoA <=> trans-Tetradec-2-enoyl-CoA + H2O (R04740, EC 4.2.1.17). Catalysed by enoyl-CoA hydratase: NE851_11825; 3-hydroxyacyl-CoA dehydrogenase / enoyl-CoA hydratase / 3-hydroxybutyryl-CoA epimerase: NE851_12950.
7) (S)-3-Hydroxytetradecanoyl-CoA <=> 3-Oxotetradecanoyl-CoA. (S)-3-Hydroxytetradecanoyl-CoA + NAD+ <=> 3-Oxotetradecanoyl-CoA + NADH (R04739, EC 1.1.1.35). Catalysed by 3-hydroxyacyl-CoA dehydrogenase / enoyl-CoA hydratase / 3-hydroxybutyryl-CoA epimerase: NE851_12950.
8) 3-Oxotetradecanoyl-CoA <=> Lauroyl-CoA + Acetyl-CoA. Reaction R03858. No gene is listed for this step.
9) Lauroyl-CoA => 2-trans-Dodecenoyl-CoA. Lauroyl-CoA + FAD <=> 2-trans-Dodecenoyl-CoA + FADH2 (R03857, EC 1.3.8.7). Catalysed by acyl-CoA dehydrogenase: NE851_06400, NE851_09035.
10) 2-trans-Dodecenoyl-CoA <=> (S)-3-Hydroxydodecanoyl-CoA. (S)-3-Hydroxydodecanoyl-CoA <=> 2-trans-Dodecenoyl-CoA + H2O (R04170, EC 4.2.1.17). Catalysed by enoyl-CoA hydratase: NE851_11825; 3-hydroxyacyl-CoA dehydrogenase / enoyl-CoA hydratase / 3-hydroxybutyryl-CoA epimerase: NE851_12950.
11) (S)-3-Hydroxydodecanoyl-CoA <=> 3-Oxododecanoyl-CoA. (S)-3-Hydroxydodecanoyl-CoA + NAD+ <=> 3-Oxododecanoyl-CoA + NADH + H+ (R04741, EC 1.1.1.35). Catalysed by 3-hydroxyacyl-CoA dehydrogenase / enoyl-CoA hydratase / 3-hydroxybutyryl-CoA epimerase: NE851_12950.
12) 3-Oxododecanoyl-CoA <=> Decanoyl-CoA + Acetyl-CoA. Reaction R04742. No gene is listed for this step.
13) Decanoyl-CoA => trans-Dec-2-enoyl-CoA. Decanoyl-CoA + FAD <=> trans-Dec-2-enoyl-CoA + FADH2 (R04754, EC 1.3.8.7). Catalysed by acyl-CoA dehydrogenase: NE851_06400, NE851_09035.
14) trans-Dec-2-enoyl-CoA <=> (S)-Hydroxydecanoyl-CoA. (S)-Hydroxydecanoyl-CoA <=> trans-Dec-2-enoyl-CoA + H2O (R04744, EC 4.2.1.17). Catalysed by enoyl-CoA hydratase: NE851_11825; 3-hydroxyacyl-CoA dehydrogenase / enoyl-CoA hydratase / 3-hydroxybutyryl-CoA epimerase: NE851_12950.
15) (S)-Hydroxydecanoyl-CoA <=> 3-Oxodecanoyl-CoA. Reaction R04743. No gene is listed for this step.
16) 3-Oxodecanoyl-CoA <=> Octanoyl-CoA + Acetyl-CoA. Reaction R03778. No gene is listed for this step.
17) Octanoyl-CoA => trans-Oct-2-enoyl-CoA. Octanoyl-CoA + FAD <=> trans-Oct-2-enoyl-CoA + FADH2 (R03777, EC 1.3.8.7). Catalysed by acyl-CoA dehydrogenase: NE851_06400, NE851_09035.
18) trans-Oct-2-enoyl-CoA <=> (S)-3-Hydroxyoctanoyl-CoA. (S)-3-Hydroxyoctanoyl-CoA <=> trans-Oct-2-enoyl-CoA + H2O (R04746, EC 4.2.1.17). Catalysed by enoyl-CoA hydratase: NE851_11825; 3-hydroxyacyl-CoA dehydrogenase / enoyl-CoA hydratase / 3-hydroxybutyryl-CoA epimerase: NE851_12950.
19) (S)-3-Hydroxyoctanoyl-CoA <=> 3-Oxooctanoyl-CoA. (S)-3-Hydroxyoctanoyl-CoA + NAD+ <=> 3-Oxooctanoyl-CoA + NADH + H+ (R04745, EC 1.1.1.35). Catalysed by 3-hydroxyacyl-CoA dehydrogenase / enoyl-CoA hydratase / 3-hydroxybutyryl-CoA epimerase: NE851_12950.
20) 3-Oxooctanoyl-CoA <=> Hexanoyl-CoA + Acetyl-CoA. Reaction R04747. No gene is listed for this step.
21) Hexanoyl-CoA => trans-Hex-2-enoyl-CoA. Hexanoyl-CoA + FAD <=> trans-Hex-2-enoyl-CoA + FADH2 (R04751, EC 1.3.8.1, 1.3.8.7). Catalysed by butyryl-CoA dehydrogenase: NE851_00495; acyl-CoA dehydrogenase: NE851_06400, NE851_09035.
22) trans-Hex-2-enoyl-CoA <=> (S)-Hydroxyhexanoyl-CoA. (S)-Hydroxyhexanoyl-CoA <=> trans-Hex-2-enoyl-CoA + H2O (R04749, EC 4.2.1.17). Catalysed by enoyl-CoA hydratase: NE851_11825; 3-hydroxyacyl-CoA dehydrogenase / enoyl-CoA hydratase / 3-hydroxybutyryl-CoA epimerase: NE851_12950.
23) (S)-Hydroxyhexanoyl-CoA <=> 3-Oxohexanoyl-CoA. (S)-Hydroxyhexanoyl-CoA + NAD+ <=> 3-Oxohexanoyl-CoA + NADH + H+ (R04748, EC 1.1.1.35). Catalysed by 3-hydroxyacyl-CoA dehydrogenase / enoyl-CoA hydratase / 3-hydroxybutyryl-CoA epimerase: NE851_12950.
24) 3-Oxohexanoyl-CoA <=> Butanoyl-CoA + Acetyl-CoA. Acetyl-CoA + Butanoyl-CoA <=> CoA + 3-Oxohexanoyl-CoA (R01177, EC 2.3.1.9). Catalysed by acetyl-CoA C-acetyltransferase: NE851_00490, NE851_09170, NE851_12945, NE851_32780.
25) Butanoyl-CoA <=> Crotonoyl-CoA. Butanoyl-CoA + FAD <=> FADH2 + Crotonoyl-CoA (R01175, EC 1.3.8.1, 1.3.8.7). Catalysed by butyryl-CoA dehydrogenase: NE851_00495; acyl-CoA dehydrogenase: NE851_06400, NE851_09035.
26) Crotonoyl-CoA <=> (S)-3-Hydroxybutanoyl-CoA. (S)-3-Hydroxybutanoyl-CoA <=> Crotonoyl-CoA + H2O (R03026, EC 4.2.1.17). Catalysed by enoyl-CoA hydratase: NE851_11825; 3-hydroxyacyl-CoA dehydrogenase / enoyl-CoA hydratase / 3-hydroxybutyryl-CoA epimerase: NE851_12950.
27) (S)-3-Hydroxybutanoyl-CoA <=> Acetoacetyl-CoA. (S)-3-Hydroxybutanoyl-CoA + NAD+ <=> Acetoacetyl-CoA + NADH + H+ (R01975, EC 1.1.1.35). Catalysed by 3-hydroxyacyl-CoA dehydrogenase / enoyl-CoA hydratase / 3-hydroxybutyryl-CoA epimerase: NE851_12950.
28) Acetoacetyl-CoA <=> Acetyl-CoA. 2 Acetyl-CoA <=> CoA + Acetoacetyl-CoA (R00238, EC 2.3.1.9). Catalysed by acetyl-CoA C-acetyltransferase: NE851_00490, NE851_09170, NE851_12945, NE851_32780.

Further reactions:
  Hexadecanoic acid => Palmitoyl-CoA. ATP + Hexadecanoic acid + CoA <=> AMP + Palmitoyl-CoA + Diphosphate (R01280, EC 6.2.1.3). Catalysed by long-chain-fatty-acid---CoA ligase: NE851_12495.
  Hexadecanoyl-[acp] => 3-Oxostearoyl-[acp]. Hexadecanoyl-[acp] + Malonyl-[acyl-carrier protein] <=> 3-Oxostearoyl-[acp] + Acyl-carrier protein + CO2 (R07762, EC 2.3.1.179, 2.3.1.41). Catalysed by 3-oxoacyl-[acyl-carrier-protein] synthase I: fabB; 3-oxoacyl-[acyl-carrier-protein] synthase II: fabF, NE851_23020, NE851_23025.
  3-Oxostearoyl-[acp] => (3R)-3-Hydroxyoctadecanoyl-[acyl-carrier protein]. 3-Oxostearoyl-[acp] + NADPH + H+ <=> (3R)-3-Hydroxyoctadecanoyl-[acyl-carrier protein] + NADP+ (R07763, EC 1.1.1.100). Catalysed by 3-oxoacyl-[acyl-carrier protein] reductase: NE851_01345, fabG, NE851_03430, NE851_04505, NE851_15640, NE851_16900, NE851_28475, NE851_31280, NE851_33555, NE851_34055.
  (3R)-3-Hydroxyoctadecanoyl-[acyl-carrier protein] => (2E)-Octadecenoyl-[acp]. (3R)-3-Hydroxyoctadecanoyl-[acyl-carrier protein] <=> (2E)-Octadecenoyl-[acp] + H2O (R07764, EC 2.3.1.-, 4.2.1.-). Catalysed by 3-hydroxyacyl-[acyl-carrier-protein] dehydratase: fabZ, NE851_23030.
  (2E)-Octadecenoyl-[acp] => Octadecanoyl-[acyl-carrier protein]. (2E)-Octadecenoyl-[acp] + NADH + H+ <=> Octadecanoyl-[acyl-carrier protein] + NAD+ (R07765, EC 1.3.1.9). Catalysed by enoyl-[acyl-carrier protein] reductase I: fabI.

Modules complete in this genome:
  beta-Oxidation, acyl-CoA synthesis (M00086)
  Fatty acid biosynthesis, initiation (M00082)
  Fatty acid biosynthesis, elongation (M00083)
